One subsystem of ecModel_batch (SysBioChalmers/EnzymeConstrained_humanModels), a genome-scale metabolic model of Homo sapiens: 21240 reactions and 2308 genes (part 53 of 103).
The model file names no subsystems; reactions are grouped by the subsystem or pathway that their identifiers have in BiGG, VMH, KEGG or MetaCyc, so a group may be only a fragment of its pathway.

reaction | equation | compartment | EC | gene rule | PMID
(No4) | pmet_HMR_3992 [cytosol] + 9.25926e-07 prot_Q6BCY4 [extracellular] => 2 ferrocytochrome B5 [cytosol] + NAD+ [cytosol] | several | - | CYB5R2 | -
(No5) | pmet_HMR_3992 [cytosol] + 9.25926e-07 prot_Q6IPT4 [extracellular] => 2 ferrocytochrome B5 [cytosol] + NAD+ [cytosol] | several | - | CYB5R5 | -
(No1) | 9.61169e-07 prot_P15309 [extracellular] + pmet_HMR_4252 [cytosol] => nicotinate D-ribonucleoside [cytosol] + Pi [cytosol] | several | - | ACP3 | -
(No2) | 9.61169e-07 prot_P49902 [extracellular] + pmet_HMR_4252 [cytosol] => nicotinate D-ribonucleoside [cytosol] + Pi [cytosol] | several | - | NT5C2 | -
(No3) | 9.61169e-07 prot_Q9BXI3 [extracellular] + pmet_HMR_4252 [cytosol] => nicotinate D-ribonucleoside [cytosol] + Pi [cytosol] | several | - | NT5C1A | -
(No4) | 9.61169e-07 prot_Q9H0P0 [extracellular] + pmet_HMR_4252 [cytosol] => nicotinate D-ribonucleoside [cytosol] + Pi [cytosol] | several | - | NT5C3A | -
(No5) | 2.86074e-07 prot_Q8TCD5 [extracellular] + pmet_HMR_4252 [cytosol] => nicotinate D-ribonucleoside [cytosol] + Pi [cytosol] | several | - | NT5C | -
(No6) | 9.61169e-07 prot_P21589 [extracellular] + pmet_HMR_4252 [cytosol] => nicotinate D-ribonucleoside [cytosol] + Pi [cytosol] | several | - | NT5E | -
(No7) | 9.61169e-07 prot_Q969T7 [extracellular] + pmet_HMR_4252 [cytosol] => nicotinate D-ribonucleoside [cytosol] + Pi [cytosol] | several | - | NT5C3B | -
(No8) | 2.86074e-07 prot_Q9NYW8 [extracellular] + pmet_HMR_4252 [cytosol] => nicotinate D-ribonucleoside [cytosol] + Pi [cytosol] | several | - | RBAK | -
(No9) | 9.61169e-07 prot_Q96P26 [extracellular] + pmet_HMR_4252 [cytosol] => nicotinate D-ribonucleoside [cytosol] + Pi [cytosol] | several | - | NT5C1B | -
(No10) | 2.86074e-07 prot_Q9NPB1 [extracellular] + pmet_HMR_4252 [cytosol] => nicotinate D-ribonucleoside [cytosol] + Pi [cytosol] | several | - | NT5M | -
(No1) | pmet_HMR_4255 [cytosol] + 0.237417 prot_Q9BQG2 [extracellular] => AMP [cytosol] + nicotinate ribonucleotide [cytosol] | several | - | NUDT12 | -
(No2) | 4.2735e-07 prot_O14638 [extracellular] + pmet_HMR_4255 [cytosol] => AMP [cytosol] + nicotinate ribonucleotide [cytosol] | several | - | ENPP3 | -
(No3) | 4.2735e-07 prot_P22413 [extracellular] + pmet_HMR_4255 [cytosol] => AMP [cytosol] + nicotinate ribonucleotide [cytosol] | several | - | ENPP1 | -
(No1) | pmet_HMR_4257 [cytosol] + 5.15358e-06 prot_Q9BZQ4 [extracellular] => deamido-NAD [cytosol] + PPi [cytosol] | several | - | NMNAT2 | -
(No2) | pmet_HMR_4257 [cytosol] + 5.15358e-06 prot_Q96T66 [extracellular] => deamido-NAD [cytosol] + PPi [cytosol] | several | - | NMNAT3 | -
(No3) | pmet_HMR_4257 [cytosol] + 5.15358e-06 prot_Q9HAN9 [extracellular] => deamido-NAD [cytosol] + PPi [cytosol] | several | - | NMNAT1 | -
(No1) | 9.61169e-07 prot_P15309 [extracellular] + pmet_HMR_4264 [cytosol] => nicotinamide ribonucleoside [cytosol] + Pi [cytosol] | several | - | ACP3 | -
(No2) | 9.61169e-07 prot_P49902 [extracellular] + pmet_HMR_4264 [cytosol] => nicotinamide ribonucleoside [cytosol] + Pi [cytosol] | several | - | NT5C2 | -
(No3) | 9.61169e-07 prot_Q9BXI3 [extracellular] + pmet_HMR_4264 [cytosol] => nicotinamide ribonucleoside [cytosol] + Pi [cytosol] | several | - | NT5C1A | -
(No4) | 9.61169e-07 prot_Q9H0P0 [extracellular] + pmet_HMR_4264 [cytosol] => nicotinamide ribonucleoside [cytosol] + Pi [cytosol] | several | - | NT5C3A | -
(No5) | 2.86074e-07 prot_Q8TCD5 [extracellular] + pmet_HMR_4264 [cytosol] => nicotinamide ribonucleoside [cytosol] + Pi [cytosol] | several | - | NT5C | -
(No6) | 9.61169e-07 prot_P21589 [extracellular] + pmet_HMR_4264 [cytosol] => nicotinamide ribonucleoside [cytosol] + Pi [cytosol] | several | - | NT5E | -
(No7) | 9.61169e-07 prot_Q969T7 [extracellular] + pmet_HMR_4264 [cytosol] => nicotinamide ribonucleoside [cytosol] + Pi [cytosol] | several | - | NT5C3B | -
(No8) | 9.61169e-07 prot_Q96P26 [extracellular] + pmet_HMR_4264 [cytosol] => nicotinamide ribonucleoside [cytosol] + Pi [cytosol] | several | - | NT5C1B | -
(No9) | 2.86074e-07 prot_Q9NPB1 [extracellular] + pmet_HMR_4264 [cytosol] => nicotinamide ribonucleoside [cytosol] + Pi [cytosol] | several | - | NT5M | -
(No1) | pmet_HMR_4265 [cytosol] + 0.000163399 prot_Q9NPI5 [extracellular] => ADP [cytosol] + H+ [cytosol] + nicotinamide D-ribonucleotide [cytosol] | several | - | NMRK2 | -
(No2) | pmet_HMR_4265 [cytosol] + 0.000163399 prot_Q9NWW6 [extracellular] => ADP [cytosol] + H+ [cytosol] + nicotinamide D-ribonucleotide [cytosol] | several | - | NMRK1 | -
(No1) | 5.15358e-06 prot_Q9BZQ4 [extracellular] + pmet_HMR_4267 [mitochondria] => NAD+ [mitochondria] + PPi [mitochondria] | several | - | NMNAT2 | -
(No2) | 5.15358e-06 prot_Q96T66 [extracellular] + pmet_HMR_4267 [mitochondria] => NAD+ [mitochondria] + PPi [mitochondria] | several | - | NMNAT3 | -
(No3) | 5.15358e-06 prot_Q9HAN9 [extracellular] + pmet_HMR_4267 [mitochondria] => NAD+ [mitochondria] + PPi [mitochondria] | several | - | NMNAT1 | -
(No1) | pmet_HMR_4269 [cytosol] + 0.000103648 prot_O95544 [extracellular] => ADP [cytosol] + NADP+ [cytosol] | several | - | NADK | -
(No2) | pmet_HMR_4269 [cytosol] + 0.000103648 prot_Q4G0N4 [extracellular] => ADP [cytosol] + NADP+ [cytosol] | several | - | NADK2 | -
(No1) | 9.61169e-07 prot_P15309 [extracellular] + pmet_HMR_4270 [cytosol] => NAD+ [cytosol] + Pi [cytosol] | several | - | ACP3 | -
(No2) | pmet_HMR_4270 [cytosol] + 1.15741e-06 prot_P13686 [extracellular] => NAD+ [cytosol] + Pi [cytosol] | several | - | ACP5 | -
(No3) | pmet_HMR_4270 [cytosol] + 1.15741e-06 prot_Q9BZG2 [extracellular] => NAD+ [cytosol] + Pi [cytosol] | several | - | ACP4 | -
(No4) | 1.07666e-06 prot_P24666 [extracellular] + pmet_HMR_4270 [cytosol] => NAD+ [cytosol] + Pi [cytosol] | several | - | ACP1 | -
(No5) | pmet_HMR_4270 [cytosol] + 6.03865e-06 prot_Q8TE99 [extracellular] => NAD+ [cytosol] + Pi [cytosol] | several | - | PXYLP1 | -
(No6) | pmet_HMR_4270 [cytosol] + 1.15741e-06 prot_Q9NPH0 [extracellular] => NAD+ [cytosol] + Pi [cytosol] | several | - | ACP6 | -
(No7) | pmet_HMR_4270 [cytosol] + 1.15741e-06 prot_Q6ZNF0 [extracellular] => NAD+ [cytosol] + Pi [cytosol] | several | - | ACP7 | -
(No1) | 4.79754e-06 prot_P28907 [extracellular] + pmet_HMR_7143 [cytosol] => ADP-ribose [cytosol] + H+ [cytosol] + nicotinamide [cytosol] | several | - | CD38 | -
(No2) | 4.79754e-06 prot_Q10588 [extracellular] + pmet_HMR_7143 [cytosol] => ADP-ribose [cytosol] + H+ [cytosol] + nicotinamide [cytosol] | several | - | BST1 | -
(No1) | 1.66135e-07 prot_Q8N6T7 [extracellular] + pmet_HMR_7623 [cytosol] => omega-N-(ADP-D-ribosyl)-L-arginine [cytosol] + H+ [cytosol] + nicotinamide [cytosol] | several | - | SIRT6 | -
(No2) | pmet_HMR_7623 [cytosol] + 2.62055e-05 prot_Q93070 [extracellular] => omega-N-(ADP-D-ribosyl)-L-arginine [cytosol] + H+ [cytosol] + nicotinamide [cytosol] | several | - | ART4 | -
(No3) | pmet_HMR_7623 [cytosol] + 2.62055e-05 prot_P52961 [extracellular] => omega-N-(ADP-D-ribosyl)-L-arginine [cytosol] + H+ [cytosol] + nicotinamide [cytosol] | several | - | ART1 | -
(No4) | pmet_HMR_7623 [cytosol] + 2.62055e-05 prot_Q96L15 [extracellular] => omega-N-(ADP-D-ribosyl)-L-arginine [cytosol] + H+ [cytosol] + nicotinamide [cytosol] | several | - | ART5 | -
(No1) | 1.66135e-07 prot_Q8N6T7 [extracellular] + pmet_HMR_7625 [cytosol] => N(omega)-(ADP-D-ribosyl)-L-arginine [cytosol] + nicotinamide [cytosol] | several | - | SIRT6 | -
(No2) | 2.62055e-05 prot_Q93070 [extracellular] + pmet_HMR_7625 [cytosol] => N(omega)-(ADP-D-ribosyl)-L-arginine [cytosol] + nicotinamide [cytosol] | several | - | ART4 | -
(No3) | 2.62055e-05 prot_P52961 [extracellular] + pmet_HMR_7625 [cytosol] => N(omega)-(ADP-D-ribosyl)-L-arginine [cytosol] + nicotinamide [cytosol] | several | - | ART1 | -
(No4) | 2.62055e-05 prot_Q96L15 [extracellular] + pmet_HMR_7625 [cytosol] => N(omega)-(ADP-D-ribosyl)-L-arginine [cytosol] + nicotinamide [cytosol] | several | - | ART5 | -
(No1) | 0.000167968 prot_P28907 [extracellular] + pmet_HMR_7627 [cytosol] => ADP-ribose-2-phosphate [cytosol] + H+ [cytosol] + nicotinamide [cytosol] | several | - | CD38 | -
(No2) | 0.000167968 prot_Q10588 [extracellular] + pmet_HMR_7627 [cytosol] => ADP-ribose-2-phosphate [cytosol] + H+ [cytosol] + nicotinamide [cytosol] | several | - | BST1 | -
(No1) | pmet_HMR_4714 [cytosol] + 0.000131027 prot_Q9H999 [extracellular] => ADP [cytosol] + phosphopantetheine [cytosol] | several | - | PANK3 | -
(No2) | pmet_HMR_4714 [cytosol] + 0.000131027 prot_Q9BZ23 [extracellular] => ADP [cytosol] + phosphopantetheine [cytosol] | several | - | PANK2 | -
(No3) | pmet_HMR_4714 [cytosol] + 0.000131027 prot_Q8TE04 [extracellular] => ADP [cytosol] + phosphopantetheine [cytosol] | several | - | PANK1 | -
(No4) | pmet_HMR_4714 [cytosol] + 0.000131027 prot_Q9NVE7 [extracellular] => ADP [cytosol] + phosphopantetheine [cytosol] | several | - | PANK4 | -
(No1) | 0.000131027 prot_Q9H999 [extracellular] + pmet_HMR_4715 [mitochondria] => ADP [mitochondria] + phosphopantetheine [mitochondria] | several | - | PANK3 | -
(No2) | 0.000131027 prot_Q9BZ23 [extracellular] + pmet_HMR_4715 [mitochondria] => ADP [mitochondria] + phosphopantetheine [mitochondria] | several | - | PANK2 | -
(No3) | 0.000131027 prot_Q8TE04 [extracellular] + pmet_HMR_4715 [mitochondria] => ADP [mitochondria] + phosphopantetheine [mitochondria] | several | - | PANK1 | -
(No4) | 0.000131027 prot_Q9NVE7 [extracellular] + pmet_HMR_4715 [mitochondria] => ADP [mitochondria] + phosphopantetheine [mitochondria] | several | - | PANK4 | -
(No1) | 2.10438e-05 prot_Q92947 [extracellular] + pmet_HMR_4716 [cytosol] => CO2 [cytosol] + pantetheine [cytosol] | several | - | GCDH | -
(No2) | pmet_HMR_4716 [cytosol] + 2.10438e-05 prot_Q6PIF2 [extracellular] => CO2 [cytosol] + pantetheine [cytosol] | several | - | SYCE2 | -
(No1) | pmet_HMR_4717 [cytosol] + 1.65344e-05 prot_O95497 [extracellular] => cysteamine [cytosol] + pantothenate [cytosol] | several | - | VNN1 | -
(No2) | pmet_HMR_4717 [cytosol] + 1.65344e-05 prot_O95498 [extracellular] => cysteamine [cytosol] + pantothenate [cytosol] | several | - | VNN2 | -
(No1) | 0.000131027 prot_Q9H999 [extracellular] + pmet_HMR_4718 [cytosol] => ADP [cytosol] + D-4-phosphopantothenate [cytosol] | several | - | PANK3 | -
(No2) | 0.000131027 prot_Q9BZ23 [extracellular] + pmet_HMR_4718 [cytosol] => ADP [cytosol] + D-4-phosphopantothenate [cytosol] | several | - | PANK2 | -
(No3) | 0.000131027 prot_Q8TE04 [extracellular] + pmet_HMR_4718 [cytosol] => ADP [cytosol] + D-4-phosphopantothenate [cytosol] | several | - | PANK1 | -
(No4) | 0.000131027 prot_Q9NVE7 [extracellular] + pmet_HMR_4718 [cytosol] => ADP [cytosol] + D-4-phosphopantothenate [cytosol] | several | - | PANK4 | -
(No1) | 1.09273 prot_Q9H999 [extracellular] + pmet_HMR_4730 [cytosol] => ATP [cytosol] + N-pantothenoylcysteine [cytosol] | several | - | PANK3 | -
(No2) | 1.09273 prot_Q9BZ23 [extracellular] + pmet_HMR_4730 [cytosol] => ATP [cytosol] + N-pantothenoylcysteine [cytosol] | several | - | PANK2 | -
(No3) | 1.09273 prot_Q8TE04 [extracellular] + pmet_HMR_4730 [cytosol] => ATP [cytosol] + N-pantothenoylcysteine [cytosol] | several | - | PANK1 | -
(No4) | 1.09273 prot_Q9NVE7 [extracellular] + pmet_HMR_4730 [cytosol] => ATP [cytosol] + N-pantothenoylcysteine [cytosol] | several | - | PANK4 | -
(No1) | 1.09273 prot_Q9H999 [extracellular] + pmet_HMR_4731 [mitochondria] => ATP [mitochondria] + N-pantothenoylcysteine [mitochondria] | several | - | PANK3 | -
(No2) | 1.09273 prot_Q9BZ23 [extracellular] + pmet_HMR_4731 [mitochondria] => ATP [mitochondria] + N-pantothenoylcysteine [mitochondria] | several | - | PANK2 | -
(No3) | 1.09273 prot_Q8TE04 [extracellular] + pmet_HMR_4731 [mitochondria] => ATP [mitochondria] + N-pantothenoylcysteine [mitochondria] | several | - | PANK1 | -
(No4) | 1.09273 prot_Q9NVE7 [extracellular] + pmet_HMR_4731 [mitochondria] => ATP [mitochondria] + N-pantothenoylcysteine [mitochondria] | several | - | PANK4 | -
(No1) | 4.2735e-07 prot_O14638 [extracellular] + pmet_HMR_4732 [cytosol] => AMP [cytosol] + phosphopantetheine [cytosol] | several | - | ENPP3 | -
(No2) | 4.2735e-07 prot_P22413 [extracellular] + pmet_HMR_4732 [cytosol] => AMP [cytosol] + phosphopantetheine [cytosol] | several | - | ENPP1 | -
(No1) | pmet_HMR_0663 [cytosol] + 3.20513e-07 prot_Q15147 [extracellular] => 1,2-diacylglycerol-LD-PI pool [cytosol] + inositol-1-phosphate [cytosol] | several | - | PLCB4 | -
(No2) | pmet_HMR_0663 [cytosol] + 3.20513e-07 prot_Q4KWH8 [extracellular] => 1,2-diacylglycerol-LD-PI pool [cytosol] + inositol-1-phosphate [cytosol] | several | - | PLCH1 | -
(No3) | pmet_HMR_0663 [cytosol] + 3.20513e-07 prot_Q9BRC7 [extracellular] => 1,2-diacylglycerol-LD-PI pool [cytosol] + inositol-1-phosphate [cytosol] | several | - | PLCD4 | -
(No4) | pmet_HMR_0663 [cytosol] + 3.20513e-07 prot_Q15111 [extracellular] => 1,2-diacylglycerol-LD-PI pool [cytosol] + inositol-1-phosphate [cytosol] | several | - | PLCL1 | -
(No5) | pmet_HMR_0663 [cytosol] + 3.20513e-07 prot_P19174 [extracellular] => 1,2-diacylglycerol-LD-PI pool [cytosol] + inositol-1-phosphate [cytosol] | several | - | PLCG1 | -
(No6) | pmet_HMR_0663 [cytosol] + 3.20513e-07 prot_Q00722 [extracellular] => 1,2-diacylglycerol-LD-PI pool [cytosol] + inositol-1-phosphate [cytosol] | several | - | PLCB2 | -
(No7) | pmet_HMR_0663 [cytosol] + 3.20513e-07 prot_Q9P212 [extracellular] => 1,2-diacylglycerol-LD-PI pool [cytosol] + inositol-1-phosphate [cytosol] | several | - | PLCE1 | -
(No8) | pmet_HMR_0663 [cytosol] + 3.20513e-07 prot_O75038 [extracellular] => 1,2-diacylglycerol-LD-PI pool [cytosol] + inositol-1-phosphate [cytosol] | several | - | PLCH2 | -
(No9) | pmet_HMR_0663 [cytosol] + 3.20513e-07 prot_Q01970 [extracellular] => 1,2-diacylglycerol-LD-PI pool [cytosol] + inositol-1-phosphate [cytosol] | several | - | PLCB3 | -
(No10) | pmet_HMR_0663 [cytosol] + 3.20513e-07 prot_Q9UPR0 [extracellular] => 1,2-diacylglycerol-LD-PI pool [cytosol] + inositol-1-phosphate [cytosol] | several | - | PLCL2 | -
(No11) | pmet_HMR_0663 [cytosol] + 3.20513e-07 prot_Q8N3E9 [extracellular] => 1,2-diacylglycerol-LD-PI pool [cytosol] + inositol-1-phosphate [cytosol] | several | - | PLCD3 | -
(No12) | pmet_HMR_0663 [cytosol] + 3.20513e-07 prot_Q9NQ66 [extracellular] => 1,2-diacylglycerol-LD-PI pool [cytosol] + inositol-1-phosphate [cytosol] | several | - | ENSG00000182621 | -
(No13) | pmet_HMR_0663 [cytosol] + 3.20513e-07 prot_P51178 [extracellular] => 1,2-diacylglycerol-LD-PI pool [cytosol] + inositol-1-phosphate [cytosol] | several | - | PLCD1 | -
(No14) | pmet_HMR_0663 [cytosol] + 3.20513e-07 prot_P16885 [extracellular] => 1,2-diacylglycerol-LD-PI pool [cytosol] + inositol-1-phosphate [cytosol] | several | - | ENSG00000197943 | -
(No1) | 1.71204e-05 prot_Q9NX62 [extracellular] + pmet_HMR_6540 [cytosol] => inositol [cytosol] + Pi [cytosol] | several | - | BPNT2 | -
(No2) | pmet_HMR_6540 [cytosol] + 1.71204e-05 prot_P29218 [extracellular] => inositol [cytosol] + Pi [cytosol] | several | - | IMPA1 | -
(No3) | pmet_HMR_6540 [cytosol] + 1.71204e-05 prot_O14732 [extracellular] => inositol [cytosol] + Pi [cytosol] | several | - | IMPA2 | -
(No1) | pmet_HMR_6543 [cytosol] + 2.86074e-07 prot_Q9C0I1 [extracellular] => PI pool [cytosol] + Pi [cytosol] | several | - | MTMR12 | -
(No2) | pmet_HMR_6543 [cytosol] + 2.86074e-07 prot_Q13496 [extracellular] => PI pool [cytosol] + Pi [cytosol] | several | - | MTM1 | -
(No1) | pmet_HMR_6545 [cytosol] + 2.86074e-07 prot_Q9Y216 [extracellular] => 1-phosphatidyl-1D-myo-inositol-3-phosphate [cytosol] + Pi [cytosol] | several | - | MTMR7 | -
(No2) | pmet_HMR_6545 [cytosol] + 1.54321e-05 prot_Q9NRX4 [extracellular] => 1-phosphatidyl-1D-myo-inositol-3-phosphate [cytosol] + Pi [cytosol] | several | - | PHPT1 | -
(No3) | pmet_HMR_6545 [cytosol] + 2.86074e-07 prot_Q13613 [extracellular] => 1-phosphatidyl-1D-myo-inositol-3-phosphate [cytosol] + Pi [cytosol] | several | - | MTMR1 | -
(No4) | pmet_HMR_6545 [cytosol] + 2.86074e-07 prot_Q13614 [extracellular] => 1-phosphatidyl-1D-myo-inositol-3-phosphate [cytosol] + Pi [cytosol] | several | - | MTMR2 | -
(No5) | pmet_HMR_6545 [cytosol] + 2.86074e-07 prot_Q63HR2 [extracellular] => 1-phosphatidyl-1D-myo-inositol-3-phosphate [cytosol] + Pi [cytosol] | several | - | TNS2 | -
(No6) | pmet_HMR_6545 [cytosol] + 2.86074e-07 prot_Q86UY8 [extracellular] => 1-phosphatidyl-1D-myo-inositol-3-phosphate [cytosol] + Pi [cytosol] | several | - | NT5DC3 | -
(No7) | pmet_HMR_6545 [cytosol] + 2.86074e-07 prot_Q92562 [extracellular] => 1-phosphatidyl-1D-myo-inositol-3-phosphate [cytosol] + Pi [cytosol] | several | - | FIG4 | -
(No8) | 2.86074e-07 prot_Q8TCD5 [extracellular] + pmet_HMR_6545 [cytosol] => 1-phosphatidyl-1D-myo-inositol-3-phosphate [cytosol] + Pi [cytosol] | several | - | NT5C | -
(No9) | 2.86074e-07 prot_Q9BX95 [extracellular] + pmet_HMR_6545 [cytosol] => 1-phosphatidyl-1D-myo-inositol-3-phosphate [cytosol] + Pi [cytosol] | several | - | SGPP1 | -
(No10) | pmet_HMR_6545 [cytosol] + 2.86074e-07 prot_Q05D32 [extracellular] => 1-phosphatidyl-1D-myo-inositol-3-phosphate [cytosol] + Pi [cytosol] | several | - | CTDSPL2 | -
(No11) | pmet_HMR_6545 [cytosol] + 2.86074e-07 prot_Q9Y217 [extracellular] => 1-phosphatidyl-1D-myo-inositol-3-phosphate [cytosol] + Pi [cytosol] | several | - | MTMR6 | -
(No12) | 2.86074e-07 prot_O75319 [extracellular] + pmet_HMR_6545 [cytosol] => 1-phosphatidyl-1D-myo-inositol-3-phosphate [cytosol] + Pi [cytosol] | several | - | DUSP11 | -
(No13) | 2.86074e-07 prot_A2A3K4 [extracellular] + pmet_HMR_6545 [cytosol] => 1-phosphatidyl-1D-myo-inositol-3-phosphate [cytosol] + Pi [cytosol] | several | - | PTPDC1 | -
(No14) | pmet_HMR_6545 [cytosol] + 2.86074e-07 prot_Q8NBV4 [extracellular] => 1-phosphatidyl-1D-myo-inositol-3-phosphate [cytosol] + Pi [cytosol] | several | - | PLPP7 | -
(No15) | pmet_HMR_6545 [cytosol] + 2.86074e-07 prot_Q8IWX5 [extracellular] => 1-phosphatidyl-1D-myo-inositol-3-phosphate [cytosol] + Pi [cytosol] | several | - | SGPP2 | -
(No16) | pmet_HMR_6545 [cytosol] + 2.86074e-07 prot_Q8NCE2 [extracellular] => 1-phosphatidyl-1D-myo-inositol-3-phosphate [cytosol] + Pi [cytosol] | several | - | MTMR14 | -
(No17) | pmet_HMR_6545 [cytosol] + 2.86074e-07 prot_O15357 [extracellular] => 1-phosphatidyl-1D-myo-inositol-3-phosphate [cytosol] + Pi [cytosol] | several | - | INPPL1 | -
(No18) | pmet_HMR_6545 [cytosol] + 0.000198413 prot_Q10713 [extracellular] => 1-phosphatidyl-1D-myo-inositol-3-phosphate [cytosol] + Pi [cytosol] | several | - | PMPCA | -
(No19) | pmet_HMR_6545 [cytosol] + 1.71204e-05 prot_Q9Y2H2 [extracellular] => 1-phosphatidyl-1D-myo-inositol-3-phosphate [cytosol] + Pi [cytosol] | several | - | INPP5F | -
(No20) | 2.86074e-07 prot_Q9NPB1 [extracellular] + pmet_HMR_6545 [cytosol] => 1-phosphatidyl-1D-myo-inositol-3-phosphate [cytosol] + Pi [cytosol] | several | - | NT5M | -
(No21) | pmet_HMR_6545 [cytosol] + 2.86074e-07 prot_Q8IY26 [extracellular] => 1-phosphatidyl-1D-myo-inositol-3-phosphate [cytosol] + Pi [cytosol] | several | - | PLPP6 | -
(No22) | pmet_HMR_6545 [cytosol] + 2.86074e-07 prot_Q9NTJ5 [extracellular] => 1-phosphatidyl-1D-myo-inositol-3-phosphate [cytosol] + Pi [cytosol] | several | - | SACM1L | -
(No23) | pmet_HMR_6545 [cytosol] + 2.86074e-07 prot_Q86V88 [extracellular] => 1-phosphatidyl-1D-myo-inositol-3-phosphate [cytosol] + Pi [cytosol] | several | - | MDP1 | -
(No1) | pmet_HMR_6546 [cytosol] + 0.000100281 prot_Q8TCG2 [extracellular] => 1-phosphatidyl-1D-myo-inositol-4-phosphate [cytosol] + ADP [cytosol] | several | - | PI4K2B | -
(No2) | pmet_HMR_6546 [cytosol] + 0.000100281 prot_Q9UBF8 [extracellular] => 1-phosphatidyl-1D-myo-inositol-4-phosphate [cytosol] + ADP [cytosol] | several | - | PI4KB | -
(No3) | pmet_HMR_6546 [cytosol] + 0.000100281 prot_Q9BTU6 [extracellular] => 1-phosphatidyl-1D-myo-inositol-4-phosphate [cytosol] + ADP [cytosol] | several | - | PI4K2A | -
(No4) | pmet_HMR_6546 [cytosol] + 0.000100281 prot_P42356 [extracellular] => 1-phosphatidyl-1D-myo-inositol-4-phosphate [cytosol] + ADP [cytosol] | several | - | PI4KA | -
(No1) | 2.86074e-07 prot_Q9Y216 [extracellular] + pmet_HMR_6547 [cytosol] => PI pool [cytosol] + Pi [cytosol] | several | - | MTMR7 | -
(No2) | 1.54321e-05 prot_Q9NRX4 [extracellular] + pmet_HMR_6547 [cytosol] => PI pool [cytosol] + Pi [cytosol] | several | - | PHPT1 | -
(No3) | 2.86074e-07 prot_Q13613 [extracellular] + pmet_HMR_6547 [cytosol] => PI pool [cytosol] + Pi [cytosol] | several | - | MTMR1 | -
(No4) | 2.86074e-07 prot_Q13614 [extracellular] + pmet_HMR_6547 [cytosol] => PI pool [cytosol] + Pi [cytosol] | several | - | MTMR2 | -
(No5) | 2.86074e-07 prot_Q63HR2 [extracellular] + pmet_HMR_6547 [cytosol] => PI pool [cytosol] + Pi [cytosol] | several | - | TNS2 | -
(No6) | 2.86074e-07 prot_Q86UY8 [extracellular] + pmet_HMR_6547 [cytosol] => PI pool [cytosol] + Pi [cytosol] | several | - | NT5DC3 | -
(No7) | 2.86074e-07 prot_Q92562 [extracellular] + pmet_HMR_6547 [cytosol] => PI pool [cytosol] + Pi [cytosol] | several | - | FIG4 | -
(No8) | 2.86074e-07 prot_Q8TCD5 [extracellular] + pmet_HMR_6547 [cytosol] => PI pool [cytosol] + Pi [cytosol] | several | - | NT5C | -
(No9) | 2.86074e-07 prot_Q9BX95 [extracellular] + pmet_HMR_6547 [cytosol] => PI pool [cytosol] + Pi [cytosol] | several | - | SGPP1 | -
(No10) | 2.86074e-07 prot_Q05D32 [extracellular] + pmet_HMR_6547 [cytosol] => PI pool [cytosol] + Pi [cytosol] | several | - | CTDSPL2 | -
(No11) | 2.86074e-07 prot_Q9Y217 [extracellular] + pmet_HMR_6547 [cytosol] => PI pool [cytosol] + Pi [cytosol] | several | - | MTMR6 | -
(No12) | 2.86074e-07 prot_O75319 [extracellular] + pmet_HMR_6547 [cytosol] => PI pool [cytosol] + Pi [cytosol] | several | - | DUSP11 | -
(No13) | 2.86074e-07 prot_A2A3K4 [extracellular] + pmet_HMR_6547 [cytosol] => PI pool [cytosol] + Pi [cytosol] | several | - | PTPDC1 | -
(No14) | 2.86074e-07 prot_Q8NBV4 [extracellular] + pmet_HMR_6547 [cytosol] => PI pool [cytosol] + Pi [cytosol] | several | - | PLPP7 | -
(No15) | 2.86074e-07 prot_Q8IWX5 [extracellular] + pmet_HMR_6547 [cytosol] => PI pool [cytosol] + Pi [cytosol] | several | - | SGPP2 | -
(No16) | 2.86074e-07 prot_Q8NCE2 [extracellular] + pmet_HMR_6547 [cytosol] => PI pool [cytosol] + Pi [cytosol] | several | - | MTMR14 | -
(No17) | 2.86074e-07 prot_O15357 [extracellular] + pmet_HMR_6547 [cytosol] => PI pool [cytosol] + Pi [cytosol] | several | - | INPPL1 | -
(No18) | 0.000198413 prot_Q10713 [extracellular] + pmet_HMR_6547 [cytosol] => PI pool [cytosol] + Pi [cytosol] | several | - | PMPCA | -
(No19) | 1.71204e-05 prot_Q9Y2H2 [extracellular] + pmet_HMR_6547 [cytosol] => PI pool [cytosol] + Pi [cytosol] | several | - | INPP5F | -
(No20) | 2.86074e-07 prot_Q9NPB1 [extracellular] + pmet_HMR_6547 [cytosol] => PI pool [cytosol] + Pi [cytosol] | several | - | NT5M | -
(No21) | 2.86074e-07 prot_Q8IY26 [extracellular] + pmet_HMR_6547 [cytosol] => PI pool [cytosol] + Pi [cytosol] | several | - | PLPP6 | -
(No22) | 2.86074e-07 prot_Q9NTJ5 [extracellular] + pmet_HMR_6547 [cytosol] => PI pool [cytosol] + Pi [cytosol] | several | - | SACM1L | -
(No23) | 2.86074e-07 prot_Q86V88 [extracellular] + pmet_HMR_6547 [cytosol] => PI pool [cytosol] + Pi [cytosol] | several | - | MDP1 | -
(No1) | pmet_HMR_6548 [cytosol] + 7.78089e-07 prot_O00443 [extracellular] => 1-phosphatidyl-1D-myo-inositol-3,4-bisphosphate [cytosol] + ADP [cytosol] | several | - | PIK3C2A | -
(No2) | pmet_HMR_6548 [cytosol] + 7.78089e-07 prot_O00750 [extracellular] => 1-phosphatidyl-1D-myo-inositol-3,4-bisphosphate [cytosol] + ADP [cytosol] | several | - | PIK3C2B | -
(No3) | pmet_HMR_6548 [cytosol] + 7.78089e-07 prot_Q8WYR1 [extracellular] => 1-phosphatidyl-1D-myo-inositol-3,4-bisphosphate [cytosol] + ADP [cytosol] | several | - | PIK3R5 | -
(No1) | pmet_HMR_6549 [cytosol] + 2.86074e-07 prot_Q96PE3 [extracellular] => 1-phosphatidyl-1D-myo-inositol-3-phosphate [cytosol] + Pi [cytosol] | several | - | INPP4A | -
(No2) | pmet_HMR_6549 [cytosol] + 2.86074e-07 prot_O15327 [extracellular] => 1-phosphatidyl-1D-myo-inositol-3-phosphate [cytosol] + Pi [cytosol] | several | - | INPP4B | -
(No1) | pmet_HMR_6551 [cytosol] + 0.000601055 prot_O14986 [extracellular] => ADP [cytosol] + phosphatidylinositol-4,5-bisphosphate [cytosol] | several | - | PIP5K1B | -
(No2) | pmet_HMR_6551 [cytosol] + 0.000601055 prot_Q99755 [extracellular] => ADP [cytosol] + phosphatidylinositol-4,5-bisphosphate [cytosol] | several | - | PIP5K1A | -
(No3) | pmet_HMR_6551 [cytosol] + 0.000601055 prot_Q5T9C9 [extracellular] => ADP [cytosol] + phosphatidylinositol-4,5-bisphosphate [cytosol] | several | - | PIP5KL1 | -
(No4) | pmet_HMR_6551 [cytosol] + 0.000601055 prot_O60331 [extracellular] => ADP [cytosol] + phosphatidylinositol-4,5-bisphosphate [cytosol] | several | - | PIP5K1C | -
(No1) | pmet_HMR_6552 [cytosol] + 0.000128156 prot_O15056 [extracellular] => 1-phosphatidyl-1D-myo-inositol-4-phosphate [cytosol] + Pi [cytosol] | several | - | SYNJ2 | -
(No2) | pmet_HMR_6552 [cytosol] + 0.000128156 prot_Q01968 [extracellular] => 1-phosphatidyl-1D-myo-inositol-4-phosphate [cytosol] + Pi [cytosol] | several | - | OCRL | -
(No3) | pmet_HMR_6552 [cytosol] + 0.000128156 prot_Q9NRR6 [extracellular] => 1-phosphatidyl-1D-myo-inositol-4-phosphate [cytosol] + Pi [cytosol] | several | - | INPP5E | -
(No4) | pmet_HMR_6552 [cytosol] + 0.000128156 prot_O43426 [extracellular] => 1-phosphatidyl-1D-myo-inositol-4-phosphate [cytosol] + Pi [cytosol] | several | - | SYNJ1 | -
(No5) | pmet_HMR_6552 [cytosol] + 0.000128156 prot_P32019 [extracellular] => 1-phosphatidyl-1D-myo-inositol-4-phosphate [cytosol] + Pi [cytosol] | several | - | INPP5B | -
(No1) | pmet_HMR_6553 [cytosol] + 2.86074e-07 prot_Q8N4L2 [extracellular] => 1-phosphatidyl-1D-myo-inositol-5-phosphate [cytosol] + Pi [cytosol] | several | - | PIP4P2 | -
(No2) | pmet_HMR_6553 [cytosol] + 2.86074e-07 prot_Q86T03 [extracellular] => 1-phosphatidyl-1D-myo-inositol-5-phosphate [cytosol] + Pi [cytosol] | several | - | PIP4P1 | -
(No1) | pmet_HMR_6554 [cytosol] + 0.026455 prot_P48426 [extracellular] => ADP [cytosol] + phosphatidylinositol-4,5-bisphosphate [cytosol] | several | - | PIP4K2A | -
(No2) | pmet_HMR_6554 [cytosol] + 0.026455 prot_Q8TBX8 [extracellular] => ADP [cytosol] + phosphatidylinositol-4,5-bisphosphate [cytosol] | several | - | PIP4K2C | -
(No1) | pmet_HMR_6555 [cytosol] + 7.78089e-07 prot_P42338 [extracellular] => ADP [cytosol] + phosphatidylinositol-3,4,5-trisphosphate [cytosol] | several | - | PIK3CB | -
(No2) | pmet_HMR_6555 [cytosol] + 1.73611 prot_O00459 [extracellular] => ADP [cytosol] + phosphatidylinositol-3,4,5-trisphosphate [cytosol] | several | - | PIK3R2 | -
(No3) | pmet_HMR_6555 [cytosol] + 1.73611 prot_P48736 [extracellular] => ADP [cytosol] + phosphatidylinositol-3,4,5-trisphosphate [cytosol] | several | - | PIK3CG | -
(No4) | pmet_HMR_6555 [cytosol] + 1.73611 prot_Q92569 [extracellular] => ADP [cytosol] + phosphatidylinositol-3,4,5-trisphosphate [cytosol] | several | - | PIK3R3 | -
(No5) | pmet_HMR_6555 [cytosol] + 1.73611 prot_P42336 [extracellular] => ADP [cytosol] + phosphatidylinositol-3,4,5-trisphosphate [cytosol] | several | - | PIK3CA | -
(No6) | pmet_HMR_6555 [cytosol] + 1.73611 prot_Q9UBK5 [extracellular] => ADP [cytosol] + phosphatidylinositol-3,4,5-trisphosphate [cytosol] | several | - | HCST | -
(No7) | 1.73611 prot_Q8WYR1 [extracellular] + pmet_HMR_6555 [cytosol] => ADP [cytosol] + phosphatidylinositol-3,4,5-trisphosphate [cytosol] | several | - | PIK3R5 | -
(No8) | pmet_HMR_6555 [cytosol] + 1.73611 prot_P27986 [extracellular] => ADP [cytosol] + phosphatidylinositol-3,4,5-trisphosphate [cytosol] | several | - | PIK3R1 | -
(No9) | pmet_HMR_6555 [cytosol] + 7.78089e-07 prot_O00329 [extracellular] => ADP [cytosol] + phosphatidylinositol-3,4,5-trisphosphate [cytosol] | several | - | PIK3CD | -
(No1) | 2.86074e-07 prot_Q9Y216 [extracellular] + pmet_HMR_6557 [cytosol] => 1-phosphatidyl-1D-myo-inositol-3,4-bisphosphate [cytosol] + Pi [cytosol] | several | - | MTMR7 | -
(No2) | 1.54321e-05 prot_Q9NRX4 [extracellular] + pmet_HMR_6557 [cytosol] => 1-phosphatidyl-1D-myo-inositol-3,4-bisphosphate [cytosol] + Pi [cytosol] | several | - | PHPT1 | -
(No3) | 2.86074e-07 prot_Q13613 [extracellular] + pmet_HMR_6557 [cytosol] => 1-phosphatidyl-1D-myo-inositol-3,4-bisphosphate [cytosol] + Pi [cytosol] | several | - | MTMR1 | -
(No4) | 2.86074e-07 prot_Q13614 [extracellular] + pmet_HMR_6557 [cytosol] => 1-phosphatidyl-1D-myo-inositol-3,4-bisphosphate [cytosol] + Pi [cytosol] | several | - | MTMR2 | -
(No5) | 2.86074e-07 prot_Q63HR2 [extracellular] + pmet_HMR_6557 [cytosol] => 1-phosphatidyl-1D-myo-inositol-3,4-bisphosphate [cytosol] + Pi [cytosol] | several | - | TNS2 | -
(No6) | 2.86074e-07 prot_Q86UY8 [extracellular] + pmet_HMR_6557 [cytosol] => 1-phosphatidyl-1D-myo-inositol-3,4-bisphosphate [cytosol] + Pi [cytosol] | several | - | NT5DC3 | -
(No7) | 2.86074e-07 prot_Q92562 [extracellular] + pmet_HMR_6557 [cytosol] => 1-phosphatidyl-1D-myo-inositol-3,4-bisphosphate [cytosol] + Pi [cytosol] | several | - | FIG4 | -
(No8) | 2.86074e-07 prot_Q8TCD5 [extracellular] + pmet_HMR_6557 [cytosol] => 1-phosphatidyl-1D-myo-inositol-3,4-bisphosphate [cytosol] + Pi [cytosol] | several | - | NT5C | -
(No9) | 2.86074e-07 prot_Q9BX95 [extracellular] + pmet_HMR_6557 [cytosol] => 1-phosphatidyl-1D-myo-inositol-3,4-bisphosphate [cytosol] + Pi [cytosol] | several | - | SGPP1 | -
(No10) | 2.86074e-07 prot_Q05D32 [extracellular] + pmet_HMR_6557 [cytosol] => 1-phosphatidyl-1D-myo-inositol-3,4-bisphosphate [cytosol] + Pi [cytosol] | several | - | CTDSPL2 | -
(No11) | 2.86074e-07 prot_Q9Y217 [extracellular] + pmet_HMR_6557 [cytosol] => 1-phosphatidyl-1D-myo-inositol-3,4-bisphosphate [cytosol] + Pi [cytosol] | several | - | MTMR6 | -
(No12) | 2.86074e-07 prot_O75319 [extracellular] + pmet_HMR_6557 [cytosol] => 1-phosphatidyl-1D-myo-inositol-3,4-bisphosphate [cytosol] + Pi [cytosol] | several | - | DUSP11 | -
(No13) | 2.86074e-07 prot_A2A3K4 [extracellular] + pmet_HMR_6557 [cytosol] => 1-phosphatidyl-1D-myo-inositol-3,4-bisphosphate [cytosol] + Pi [cytosol] | several | - | PTPDC1 | -
(No14) | 2.86074e-07 prot_Q8NBV4 [extracellular] + pmet_HMR_6557 [cytosol] => 1-phosphatidyl-1D-myo-inositol-3,4-bisphosphate [cytosol] + Pi [cytosol] | several | - | PLPP7 | -
(No15) | 2.86074e-07 prot_Q8IWX5 [extracellular] + pmet_HMR_6557 [cytosol] => 1-phosphatidyl-1D-myo-inositol-3,4-bisphosphate [cytosol] + Pi [cytosol] | several | - | SGPP2 | -
(No16) | 2.86074e-07 prot_Q8NCE2 [extracellular] + pmet_HMR_6557 [cytosol] => 1-phosphatidyl-1D-myo-inositol-3,4-bisphosphate [cytosol] + Pi [cytosol] | several | - | MTMR14 | -
(No17) | 2.86074e-07 prot_O15357 [extracellular] + pmet_HMR_6557 [cytosol] => 1-phosphatidyl-1D-myo-inositol-3,4-bisphosphate [cytosol] + Pi [cytosol] | several | - | INPPL1 | -
(No18) | 0.000198413 prot_Q10713 [extracellular] + pmet_HMR_6557 [cytosol] => 1-phosphatidyl-1D-myo-inositol-3,4-bisphosphate [cytosol] + Pi [cytosol] | several | - | PMPCA | -
(No19) | 1.71204e-05 prot_Q9Y2H2 [extracellular] + pmet_HMR_6557 [cytosol] => 1-phosphatidyl-1D-myo-inositol-3,4-bisphosphate [cytosol] + Pi [cytosol] | several | - | INPP5F | -
(No20) | 2.86074e-07 prot_Q9NPB1 [extracellular] + pmet_HMR_6557 [cytosol] => 1-phosphatidyl-1D-myo-inositol-3,4-bisphosphate [cytosol] + Pi [cytosol] | several | - | NT5M | -
(No21) | 2.86074e-07 prot_Q8IY26 [extracellular] + pmet_HMR_6557 [cytosol] => 1-phosphatidyl-1D-myo-inositol-3,4-bisphosphate [cytosol] + Pi [cytosol] | several | - | PLPP6 | -
(No22) | 2.86074e-07 prot_Q9NTJ5 [extracellular] + pmet_HMR_6557 [cytosol] => 1-phosphatidyl-1D-myo-inositol-3,4-bisphosphate [cytosol] + Pi [cytosol] | several | - | SACM1L | -
(No23) | 2.86074e-07 prot_Q86V88 [extracellular] + pmet_HMR_6557 [cytosol] => 1-phosphatidyl-1D-myo-inositol-3,4-bisphosphate [cytosol] + Pi [cytosol] | several | - | MDP1 | -
(No1) | 3.20513e-07 prot_Q15147 [extracellular] + pmet_HMR_6559 [cytosol] => 1,2-diacylglycerol-LD-TAG pool [cytosol] + D-myo-inositol-1,4,5-trisphosphate [cytosol] | several | - | PLCB4 | -
(No2) | 3.20513e-07 prot_Q4KWH8 [extracellular] + pmet_HMR_6559 [cytosol] => 1,2-diacylglycerol-LD-TAG pool [cytosol] + D-myo-inositol-1,4,5-trisphosphate [cytosol] | several | - | PLCH1 | -
(No3) | 3.20513e-07 prot_Q9BRC7 [extracellular] + pmet_HMR_6559 [cytosol] => 1,2-diacylglycerol-LD-TAG pool [cytosol] + D-myo-inositol-1,4,5-trisphosphate [cytosol] | several | - | PLCD4 | -
(No4) | 3.20513e-07 prot_Q15111 [extracellular] + pmet_HMR_6559 [cytosol] => 1,2-diacylglycerol-LD-TAG pool [cytosol] + D-myo-inositol-1,4,5-trisphosphate [cytosol] | several | - | PLCL1 | -
(No5) | 3.20513e-07 prot_P19174 [extracellular] + pmet_HMR_6559 [cytosol] => 1,2-diacylglycerol-LD-TAG pool [cytosol] + D-myo-inositol-1,4,5-trisphosphate [cytosol] | several | - | PLCG1 | -
(No6) | 3.20513e-07 prot_Q00722 [extracellular] + pmet_HMR_6559 [cytosol] => 1,2-diacylglycerol-LD-TAG pool [cytosol] + D-myo-inositol-1,4,5-trisphosphate [cytosol] | several | - | PLCB2 | -
(No7) | 3.20513e-07 prot_Q9P212 [extracellular] + pmet_HMR_6559 [cytosol] => 1,2-diacylglycerol-LD-TAG pool [cytosol] + D-myo-inositol-1,4,5-trisphosphate [cytosol] | several | - | PLCE1 | -
(No8) | 3.20513e-07 prot_O75038 [extracellular] + pmet_HMR_6559 [cytosol] => 1,2-diacylglycerol-LD-TAG pool [cytosol] + D-myo-inositol-1,4,5-trisphosphate [cytosol] | several | - | PLCH2 | -
(No9) | 3.20513e-07 prot_Q01970 [extracellular] + pmet_HMR_6559 [cytosol] => 1,2-diacylglycerol-LD-TAG pool [cytosol] + D-myo-inositol-1,4,5-trisphosphate [cytosol] | several | - | PLCB3 | -
(No10) | 3.20513e-07 prot_Q9UPR0 [extracellular] + pmet_HMR_6559 [cytosol] => 1,2-diacylglycerol-LD-TAG pool [cytosol] + D-myo-inositol-1,4,5-trisphosphate [cytosol] | several | - | PLCL2 | -
(No11) | 3.20513e-07 prot_Q8N3E9 [extracellular] + pmet_HMR_6559 [cytosol] => 1,2-diacylglycerol-LD-TAG pool [cytosol] + D-myo-inositol-1,4,5-trisphosphate [cytosol] | several | - | PLCD3 | -
(No12) | 3.20513e-07 prot_Q9NQ66 [extracellular] + pmet_HMR_6559 [cytosol] => 1,2-diacylglycerol-LD-TAG pool [cytosol] + D-myo-inositol-1,4,5-trisphosphate [cytosol] | several | - | ENSG00000182621 | -
(No13) | 3.20513e-07 prot_P51178 [extracellular] + pmet_HMR_6559 [cytosol] => 1,2-diacylglycerol-LD-TAG pool [cytosol] + D-myo-inositol-1,4,5-trisphosphate [cytosol] | several | - | PLCD1 | -
(No14) | 3.20513e-07 prot_P16885 [extracellular] + pmet_HMR_6559 [cytosol] => 1,2-diacylglycerol-LD-TAG pool [cytosol] + D-myo-inositol-1,4,5-trisphosphate [cytosol] | several | - | ENSG00000197943 | -
(No1) | pmet_HMR_6560 [cytosol] + 9.6848e-07 prot_Q14642 [extracellular] => 1D-myo-inositol-1,4-bisphosphate [cytosol] + Pi [cytosol] | several | - | INPP5A | -
(No2) | pmet_HMR_6560 [cytosol] + 9.6848e-07 prot_Q9BT40 [extracellular] => 1D-myo-inositol-1,4-bisphosphate [cytosol] + Pi [cytosol] | several | - | INPP5K | -
(No3) | pmet_HMR_6560 [cytosol] + 9.6848e-07 prot_Q15735 [extracellular] => 1D-myo-inositol-1,4-bisphosphate [cytosol] + Pi [cytosol] | several | - | INPP5J | -
(No1) | 1.71204e-05 prot_Q9NX62 [extracellular] + pmet_HMR_6562 [cytosol] => inositol [cytosol] + Pi [cytosol] | several | - | BPNT2 | -
(No2) | 1.71204e-05 prot_P29218 [extracellular] + pmet_HMR_6562 [cytosol] => inositol [cytosol] + Pi [cytosol] | several | - | IMPA1 | -
(No3) | 1.71204e-05 prot_O14732 [extracellular] + pmet_HMR_6562 [cytosol] => inositol [cytosol] + Pi [cytosol] | several | - | IMPA2 | -
(No1) | pmet_HMR_6563 [cytosol] + 0.000252525 prot_Q96DU7 [extracellular] => 1D-myo-inositol-1,3,4,5-tetrakisphosphate [cytosol] + ADP [cytosol] | several | - | ITPKC | -
(No2) | pmet_HMR_6563 [cytosol] + 0.000252525 prot_P23677 [extracellular] => 1D-myo-inositol-1,3,4,5-tetrakisphosphate [cytosol] + ADP [cytosol] | several | - | ITPKA | -
(No3) | pmet_HMR_6563 [cytosol] + 0.000252525 prot_P27987 [extracellular] => 1D-myo-inositol-1,3,4,5-tetrakisphosphate [cytosol] + ADP [cytosol] | several | - | ITPKB | -
(No1) | 9.6848e-07 prot_Q14642 [extracellular] + pmet_HMR_6565 [cytosol] => 1D-myo-inositol-1,3,4-trisphosphate [cytosol] + Pi [cytosol] | several | - | INPP5A | -
(No2) | 9.6848e-07 prot_Q9BT40 [extracellular] + pmet_HMR_6565 [cytosol] => 1D-myo-inositol-1,3,4-trisphosphate [cytosol] + Pi [cytosol] | several | - | INPP5K | -
(No3) | pmet_HMR_6565 [cytosol] + 2.86074e-07 prot_Q92835 [extracellular] => 1D-myo-inositol-1,3,4-trisphosphate [cytosol] + Pi [cytosol] | several | - | INPP5D | -
(No4) | 9.6848e-07 prot_Q15735 [extracellular] + pmet_HMR_6565 [cytosol] => 1D-myo-inositol-1,3,4-trisphosphate [cytosol] + Pi [cytosol] | several | - | INPP5J | -
(No1) | 2.86074e-07 prot_Q96PE3 [extracellular] + pmet_HMR_6570 [cytosol] => 1D-myo-inositol-3-phosphate [cytosol] + Pi [cytosol] | several | - | INPP4A | -
(No2) | 2.86074e-07 prot_O15327 [extracellular] + pmet_HMR_6570 [cytosol] => 1D-myo-inositol-3-phosphate [cytosol] + Pi [cytosol] | several | - | INPP4B | -
(No1) | 1.71204e-05 prot_Q9NX62 [extracellular] + pmet_HMR_6571 [cytosol] => inositol [cytosol] + Pi [cytosol] | several | - | BPNT2 | -
(No2) | 1.71204e-05 prot_P29218 [extracellular] + pmet_HMR_6571 [cytosol] => inositol [cytosol] + Pi [cytosol] | several | - | IMPA1 | -
(No3) | 1.71204e-05 prot_O14732 [extracellular] + pmet_HMR_6571 [cytosol] => inositol [cytosol] + Pi [cytosol] | several | - | IMPA2 | -
(No1) | 0.000601055 prot_O14986 [extracellular] + pmet_HMR_6579 [cytosol] => 1-phosphatidyl-1D-myo-inositol-5-phosphate [cytosol] + ADP [cytosol] | several | - | PIP5K1B | -
(No2) | 0.000601055 prot_Q99755 [extracellular] + pmet_HMR_6579 [cytosol] => 1-phosphatidyl-1D-myo-inositol-5-phosphate [cytosol] + ADP [cytosol] | several | - | PIP5K1A | -
(No3) | 0.000601055 prot_Q5T9C9 [extracellular] + pmet_HMR_6579 [cytosol] => 1-phosphatidyl-1D-myo-inositol-5-phosphate [cytosol] + ADP [cytosol] | several | - | PIP5KL1 | -

Subsystem: Transport